One subsystem of 28152.31 (emmamglass/ProbioticsAndWomensHealth), a genome-scale metabolic model of Yersinia kristensenii: 3 reactions and 3 genes.
The model file names no subsystems; reactions are grouped by the subsystem or pathway that their identifiers have in BiGG, VMH, KEGG or MetaCyc, so a group may be only a fragment of its pathway.
Identifiers like yfr:AW19_2615 are KEGG genes, often of other species, which seem to stand in for this genome's matching genes.

1. Isochorismate pyruvate-hydrolase, EC 3.3.2.1
   Isochorismate + H2O <=> 2,3-Dihydroxy-2,3-dihydrobenzoate + Pyruvate  (cytosol)
   Genes: yfr:AW19_2615

2. (2S,3S)-2,3-dihydro-2,3-dihydroxybenzoate:NAD+ oxidoreductase, EC 1.3.1.28
   NAD + 2,3-Dihydroxy-2,3-dihydrobenzoate => 2,3-Dihydroxybenzoate + NADH + H+  (cytosol)
   Genes: ykr:CH54_3174

3. Isochorismate Pyruvate-Lyase (Salicylate-Forming), EC 4.2.99.21
   Isochorismate => SALC + Pyruvate  (cytosol)
   Genes: yfr:AW19_780

Genes: yfr:AW19_2615, yfr:AW19_780, ykr:CH54_3174

Subsystem: Biosynthesis of siderophore group nonribosomal peptides